modelKMX_Hemoglobin (edkerk/pcSecYeastSpecies): Reactions with no subsystem (part 33 of 106)
Organism: an organism or community that the file does not name
17128 reactions and 738 genes.

7088. KLMA 60417 M9 cycle accumulation
   KLMA_60417_M9_misf -> KLMA_60417_M9_misf2  (endoplasmic reticulum)

7089. KLMA 60417 M8 GLNG Golgi N linked glycosylation I sec Och1p complex
   GDP-alpha-D-mannose[Golgi] + KLMA 60417 M8[Golgi] -> GDP[Golgi] + KLMA 60417 M8 GNG G1[Golgi]  (Golgi)

7090. KLMA 60417 M8 GLNG Golgi N linked glycosylation II sec MPOLI complex
   GDP-alpha-D-mannose[Golgi] + KLMA 60417 M8 GNG G1[Golgi] -> GDP[Golgi] + KLMA 60417 M8 GNG G2[Golgi]  (Golgi)

7091. KLMA 60417 M8 GLNG Golgi N linked glycosylation III sec MPoLII complex
   7.8 GDP-alpha-D-mannose[Golgi] + KLMA 60417 M8 GNG G2[Golgi] -> 7.8 GDP[Golgi] + KLMA 60417 M8 GNG G3[Golgi]  (Golgi)

7092. KLMA 60417 M8 GLNG Golgi N linked glycosylation II sec Mnn1p Mnn2p Mnn5p complex
   GDP-alpha-D-mannose[Golgi] + KLMA 60417 M8 GNG G3[Golgi] -> GDP[Golgi] + KLMA 60417 M8 GNG G4[Golgi]  (Golgi)

7093. KLMA_60417_M8_GNG_G4 Mature
   KLMA 60417 M8 GNG G4[Golgi] -> KLMA 60417 M8 GNG G4 mature[Golgi]  (Golgi)

7094. KLMA_60417_M8_GNG_G4_mature_GLER3_final demand
   KLMA_60417_mature -> KLMA_60417_folding  (endoplasmic reticulum)

7095. KLMA 60419 GPI G6 OG M1 M9 ERAD2B
   KLMA_60419_GPI_G6_OG_M1_M9_misf -> KLMA_60419_GPI_G6_OG_M1_M9_misf_G1  (endoplasmic reticulum)

7096. KLMA 60419 GPI G6 OG M1 M9 sec Cue1p Ubc6p Ubc7p Hrd1p Hrd3p Der1p complex
   KLMA_60419_GPI_G6_OG_M1_M9_misf_G4 -> KLMA_60419_GPI_G6_OG_M1_M9_misf_G5  (endoplasmic reticulum)

7097. KLMA 60419 GPI G6 OG M1 M9 ERADM2 sec Cue1p Ubc6p Ubc7p Doa10p complex
   KLMA_60419_GPI_G6_OG_M1_M9_misf_G4 -> KLMA_60419_GPI_G6_OG_M1_M9_misf_G5  (endoplasmic reticulum)

7098. KLMA_60419_degradation_misfolding_c
   KLMA 60419 misfolding -> KLMA 60419 subunit  (cytoplasm)

7099. r_KLMA_60419_subunit_degradation
   685 ATP + 685 H2O + KLMA 60419 subunit -> 685 H+ + 685 ADP + 685 phosphate + 25 L-glycine + 49 L-serine + 19 L-glutamate + 9 L-glutamine + 18 L-aspartate + 34 L-alanine + 23 L-asparagine + 13 L-arginine + 29 L-threonine + 4 L-cysteine + 5 L-tryptophan + 15 L-methionine + 80 L-leucine + 38 L-valine + 50 L-isoleucine + 26 L-lysine + 27 L-proline + 7 L-histidine + 40 L-phenylalanine + 17 L-tyrosine  (cytoplasm)

7100. KLMA 60419 GPI G6 OG M1 M9 cycle accumulation
   KLMA_60419_GPI_G6_OG_M1_M9_misf -> KLMA_60419_GPI_G6_OG_M1_M9_misf2  (endoplasmic reticulum)

7101. KLMA 60419 GPI G6 OG M1 M8 GLNG Golgi N linked glycosylation I sec Och1p complex
   9 GDP-alpha-D-mannose[Golgi] + KLMA 60419 GPI G6 OG M1 M8[Golgi] -> 9 GDP[Golgi] + KLMA 60419 GPI G6 OG M1 M8 GNG G1[Golgi]  (Golgi)

7102. KLMA 60419 GPI G6 OG M1 M8 GLNG Golgi N linked glycosylation II sec MPOLI complex
   9 GDP-alpha-D-mannose[Golgi] + KLMA 60419 GPI G6 OG M1 M8 GNG G1[Golgi] -> 9 GDP[Golgi] + KLMA 60419 GPI G6 OG M1 M8 GNG G2[Golgi]  (Golgi)

7103. KLMA 60419 GPI G6 OG M1 M8 GLNG Golgi N linked glycosylation III sec MPoLII complex
   70.2 GDP-alpha-D-mannose[Golgi] + KLMA 60419 GPI G6 OG M1 M8 GNG G2[Golgi] -> 70.2 GDP[Golgi] + KLMA 60419 GPI G6 OG M1 M8 GNG G3[Golgi]  (Golgi)

7104. KLMA 60419 GPI G6 OG M1 M8 GLNG Golgi N linked glycosylation II sec Mnn1p Mnn2p Mnn5p complex
   9 GDP-alpha-D-mannose[Golgi] + KLMA 60419 GPI G6 OG M1 M8 GNG G3[Golgi] -> 9 GDP[Golgi] + KLMA 60419 GPI G6 OG M1 M8 GNG G4[Golgi]  (Golgi)

7105. KLMA 60419 GPI G6 OG M1 M8 GNG G4 GLOG Golgi O linked manosylation I sec Kre2p ktr1p ktr3p complex
   3 GDP-alpha-D-mannose[Golgi] + KLMA 60419 GPI G6 OG M1 M8 GNG G4[Golgi] -> 3 GDP[Golgi] + KLMA 60419 GPI G6 OG M1 M8 GNG G4 GOG G1[Golgi]  (Golgi)

7106. KLMA 60419 GPI G6 OG M1 M8 GNG G4 GLOG Golgi O linked manosylation II sec Mnn1p complex
   2 GDP-alpha-D-mannose[Golgi] + KLMA 60419 GPI G6 OG M1 M8 GNG G4 GOG G1[Golgi] -> 2 GDP[Golgi] + KLMA 60419 GPI G6 OG M1 M8 GNG G4 GOG G2[Golgi]  (Golgi)

7107. KLMA_60419_GPI_G6_OG_M1_M8_GNG_G4_GOG_G2 Mature
   KLMA 60419 GPI G6 OG M1 M8 GNG G4 GOG G2[Golgi] -> KLMA 60419 GPI G6 OG M1 M8 GNG G4 GOG G2 mature[Golgi]  (Golgi)

7108. KLMA_60419_GPI_G6_OG_M1_M8_GNG_G4_GOG_G2_mature_GLER3_final demand
   KLMA_60419_mature -> KLMA_60419_folding  (endoplasmic reticulum)

7109. KLMA_60420_DSB_PDI_II_PDI1_ERV2_Ero1p_complex Formation of folding complex with Kar2ATP and disulfide bond formation
   PDI-ox + KLMA_60420_Kar2ATPcplx -> PDI + KLMA_60420_DSB  (endoplasmic reticulum)

7110. KLMA_60420_DSB_ER no real function3
   KLMA_60420_DSB_misf_G1 -> KLMA_60420_DSB_misf_G2  (endoplasmic reticulum)

7111. KLMA_60420_DSB_ER no real function4
   KLMA_60420_DSB_misf_G2 -> KLMA_60420_DSB_misf_G3  (endoplasmic reticulum)

7112. KLMA 60420 DSB GPImisfoldII
   KLMA_60420_DSB_misf_G3 -> KLMA_60420_DSB_misf_G4  (endoplasmic reticulum)

7113. KLMA_60420_DSB_Survaliancecplx formation of misfoled protein_Yos9p_Hrd3p_Hrd1p_Usa1p_Der1p
   KLMA_60420_DSB_misf_G4 -> KLMA_60420_DSB_misf_G5  (endoplasmic reticulum)

7114. KLMA 60420 DSB ERAD sec Dsk2p Rad23p Uba1p complex
   KLMA 60420 DSB misf G6 -> KLMA 60420 misfolding  (cytoplasm)

7115. KLMA_60420_degradation_misfolding_c
   KLMA 60420 misfolding -> KLMA 60420 subunit  (cytoplasm)

7116. r_KLMA_60420_subunit_degradation
   640 ATP + 640 H2O + KLMA 60420 subunit -> 640 H+ + 640 ADP + 640 phosphate + 54 L-glycine + 28 L-serine + 39 L-glutamate + 13 L-glutamine + 22 L-aspartate + 46 L-alanine + 15 L-asparagine + 16 L-arginine + 25 L-threonine + 4 L-cysteine + L-tryptophan + 11 L-methionine + 41 L-leucine + 41 L-valine + 38 L-isoleucine + 43 L-lysine + 16 L-proline + 12 L-histidine + 15 L-phenylalanine + 14 L-tyrosine  (cytoplasm)

7117. KLMA_60420_DSB Mature
   KLMA 60420 DSB[Golgi] -> KLMA 60420 DSB mature[Golgi]  (Golgi)

7118. KLMA 60426 M9 ERAD2B
   KLMA_60426_M9_misf -> KLMA_60426_M9_misf_G1  (endoplasmic reticulum)

7119. KLMA 60426 M9 GPImisfoldII
   KLMA_60426_M9_misf_G3 -> KLMA_60426_M9_misf_G4  (endoplasmic reticulum)

7120. KLMA 60426 M9 sec Cue1p Ubc6p Ubc7p Hrd1p Hrd3p Der1p complex
   KLMA_60426_M9_misf_G4 -> KLMA_60426_M9_misf_G5  (endoplasmic reticulum)

7121. KLMA 60426 M9 ERADM2 sec Cue1p Ubc6p Ubc7p Doa10p complex
   KLMA_60426_M9_misf_G4 -> KLMA_60426_M9_misf_G5  (endoplasmic reticulum)

7122. KLMA_60426_degradation_misfolding_c
   KLMA 60426 misfolding -> KLMA 60426 subunit  (cytoplasm)

7123. r_KLMA_60426_subunit_degradation
   478 ATP + 478 H2O + KLMA 60426 subunit -> 478 H+ + 478 ADP + 478 phosphate + 24 L-glycine + 25 L-serine + 32 L-glutamate + 8 L-glutamine + 18 L-aspartate + 19 L-alanine + 18 L-asparagine + 17 L-arginine + 16 L-threonine + 8 L-cysteine + 5 L-tryptophan + 13 L-methionine + 35 L-leucine + 23 L-valine + 26 L-isoleucine + 23 L-lysine + 13 L-proline + 11 L-histidine + 21 L-phenylalanine + 14 L-tyrosine  (cytoplasm)

7124. KLMA 60426 M9 cycle accumulation
   KLMA_60426_M9_misf -> KLMA_60426_M9_misf2  (endoplasmic reticulum)

7125. KLMA 60426 M8 GLNG Golgi N linked glycosylation I sec Och1p complex
   3 GDP-alpha-D-mannose[Golgi] + KLMA 60426 M8[Golgi] -> 3 GDP[Golgi] + KLMA 60426 M8 GNG G1[Golgi]  (Golgi)

7126. KLMA 60426 M8 GLNG Golgi N linked glycosylation II sec MPOLI complex
   3 GDP-alpha-D-mannose[Golgi] + KLMA 60426 M8 GNG G1[Golgi] -> 3 GDP[Golgi] + KLMA 60426 M8 GNG G2[Golgi]  (Golgi)

7127. KLMA 60426 M8 GLNG Golgi N linked glycosylation III sec MPoLII complex
   23.4 GDP-alpha-D-mannose[Golgi] + KLMA 60426 M8 GNG G2[Golgi] -> 23.4 GDP[Golgi] + KLMA 60426 M8 GNG G3[Golgi]  (Golgi)

7128. KLMA 60426 M8 GLNG Golgi N linked glycosylation II sec Mnn1p Mnn2p Mnn5p complex
   3 GDP-alpha-D-mannose[Golgi] + KLMA 60426 M8 GNG G3[Golgi] -> 3 GDP[Golgi] + KLMA 60426 M8 GNG G4[Golgi]  (Golgi)

7129. KLMA_60426_M8_GNG_G4 Mature
   KLMA 60426 M8 GNG G4[Golgi] -> KLMA 60426 M8 GNG G4 mature[Golgi]  (Golgi)

7130. KLMA_60426_M8_GNG_G4_mature_GLER3_final demand
   KLMA_60426_mature -> KLMA_60426_folding  (endoplasmic reticulum)

7131. KLMA 60455 OG M1 M9 ERAD2B
   KLMA_60455_OG_M1_M9_misf -> KLMA_60455_OG_M1_M9_misf_G1  (endoplasmic reticulum)

7132. KLMA 60455 OG M1 M9 GPImisfoldII
   KLMA_60455_OG_M1_M9_misf_G3 -> KLMA_60455_OG_M1_M9_misf_G4  (endoplasmic reticulum)

7133. KLMA 60455 OG M1 M9 sec Cue1p Ubc6p Ubc7p Hrd1p Hrd3p Der1p complex
   KLMA_60455_OG_M1_M9_misf_G4 -> KLMA_60455_OG_M1_M9_misf_G5  (endoplasmic reticulum)

7134. KLMA 60455 OG M1 M9 ERADM2 sec Cue1p Ubc6p Ubc7p Doa10p complex
   KLMA_60455_OG_M1_M9_misf_G4 -> KLMA_60455_OG_M1_M9_misf_G5  (endoplasmic reticulum)

7135. KLMA_60455_degradation_misfolding_c
   KLMA 60455 misfolding -> KLMA 60455 subunit  (cytoplasm)

7136. r_KLMA_60455_subunit_degradation
   804 ATP + 804 H2O + KLMA 60455 subunit -> 804 H+ + 804 ADP + 804 phosphate + 47 L-glycine + 43 L-serine + 42 L-glutamate + 18 L-glutamine + 46 L-aspartate + 28 L-alanine + 33 L-asparagine + 21 L-arginine + 35 L-threonine + 5 L-cysteine + 18 L-tryptophan + 20 L-methionine + 62 L-leucine + 34 L-valine + 29 L-isoleucine + 41 L-lysine + 26 L-proline + 16 L-histidine + 28 L-phenylalanine + 28 L-tyrosine  (cytoplasm)

7137. KLMA 60455 OG M1 M9 cycle accumulation
   KLMA_60455_OG_M1_M9_misf -> KLMA_60455_OG_M1_M9_misf2  (endoplasmic reticulum)

7138. KLMA 60455 OG M1 M8 GLNG Golgi N linked glycosylation I sec Och1p complex
   6 GDP-alpha-D-mannose[Golgi] + KLMA 60455 OG M1 M8[Golgi] -> 6 GDP[Golgi] + KLMA 60455 OG M1 M8 GNG G1[Golgi]  (Golgi)

7139. KLMA 60455 OG M1 M8 GLNG Golgi N linked glycosylation II sec MPOLI complex
   6 GDP-alpha-D-mannose[Golgi] + KLMA 60455 OG M1 M8 GNG G1[Golgi] -> 6 GDP[Golgi] + KLMA 60455 OG M1 M8 GNG G2[Golgi]  (Golgi)

7140. KLMA 60455 OG M1 M8 GLNG Golgi N linked glycosylation III sec MPoLII complex
   46.8 GDP-alpha-D-mannose[Golgi] + KLMA 60455 OG M1 M8 GNG G2[Golgi] -> 46.8 GDP[Golgi] + KLMA 60455 OG M1 M8 GNG G3[Golgi]  (Golgi)

7141. KLMA 60455 OG M1 M8 GLNG Golgi N linked glycosylation II sec Mnn1p Mnn2p Mnn5p complex
   6 GDP-alpha-D-mannose[Golgi] + KLMA 60455 OG M1 M8 GNG G3[Golgi] -> 6 GDP[Golgi] + KLMA 60455 OG M1 M8 GNG G4[Golgi]  (Golgi)

7142. KLMA 60455 OG M1 M8 GNG G4 GLOG Golgi O linked manosylation I sec Kre2p ktr1p ktr3p complex
   6 GDP-alpha-D-mannose[Golgi] + KLMA 60455 OG M1 M8 GNG G4[Golgi] -> 6 GDP[Golgi] + KLMA 60455 OG M1 M8 GNG G4 GOG G1[Golgi]  (Golgi)

7143. KLMA 60455 OG M1 M8 GNG G4 GLOG Golgi O linked manosylation II sec Mnn1p complex
   4 GDP-alpha-D-mannose[Golgi] + KLMA 60455 OG M1 M8 GNG G4 GOG G1[Golgi] -> 4 GDP[Golgi] + KLMA 60455 OG M1 M8 GNG G4 GOG G2[Golgi]  (Golgi)

7144. KLMA_60455_OG_M1_M8_GNG_G4_GOG_G2 Mature
   KLMA 60455 OG M1 M8 GNG G4 GOG G2[Golgi] -> KLMA 60455 OG M1 M8 GNG G4 GOG G2 mature[Golgi]  (Golgi)

7145. KLMA_60455_OG_M1_M8_GNG_G4_GOG_G2_mature_GLER3_final demand
   KLMA_60455_mature -> KLMA_60455_folding  (endoplasmic reticulum)

7146. KLMA_60457_ERAD2B
   KLMA_60457_misf -> KLMA_60457_misf_G1  (endoplasmic reticulum)

7147. KLMA_60457_ER no real function3
   KLMA_60457_misf_G1 -> KLMA_60457_misf_G2  (endoplasmic reticulum)

7148. KLMA_60457_ER no real function4
   KLMA_60457_misf_G2 -> KLMA_60457_misf_G3  (endoplasmic reticulum)

7149. KLMA 60457 GPImisfoldII
   KLMA_60457_misf_G3 -> KLMA_60457_misf_G4  (endoplasmic reticulum)

7150. KLMA_60457_Survaliancecplx formation of misfoled protein_Yos9p_Hrd3p_Hrd1p_Usa1p_Der1p
   KLMA_60457_misf_G4 -> KLMA_60457_misf_G5  (endoplasmic reticulum)

7151. KLMA 60457 ERAD sec Dsk2p Rad23p Uba1p complex
   KLMA 60457 misf G6 -> KLMA 60457 misfolding  (cytoplasm)

7152. KLMA_60457_degradation_misfolding_c
   KLMA 60457 misfolding -> KLMA 60457 subunit  (cytoplasm)

7153. r_KLMA_60457_subunit_degradation
   262 ATP + 262 H2O + KLMA 60457 subunit -> 262 H+ + 262 ADP + 262 phosphate + 15 L-glycine + 10 L-serine + 13 L-glutamate + 8 L-glutamine + 12 L-aspartate + 14 L-alanine + 10 L-asparagine + 5 L-arginine + 12 L-threonine + 4 L-tryptophan + 7 L-methionine + 21 L-leucine + 10 L-valine + 12 L-isoleucine + 9 L-lysine + 8 L-proline + 7 L-histidine + 12 L-phenylalanine + 14 L-tyrosine  (cytoplasm)

7154. KLMA_60457_cycle_accumulation
   KLMA_60457_misf -> KLMA_60457_misf2  (endoplasmic reticulum)

7155. KLMA_60457 Mature
   KLMA_60457[Golgi] -> KLMA 60457 mature[Golgi]  (Golgi)

7156. KLMA_60462 folding into m
   KLMA 60462 peptide -> KLMA 60462 folding  (mitochondrion)

7157. KLMA_60462 Misfolding
   KLMA 60462 folding -> KLMA 60462 misfolding  (mitochondrion)

7158. KLMA_60462 Misfolding
   KLMA 60462 misfolding -> KLMA 60462 subunit  (mitochondrion)

7159. KLMA_60465_ERAD2B
   KLMA_60465_misf -> KLMA_60465_misf_G1  (endoplasmic reticulum)

7160. KLMA_60465_ER no real function3
   KLMA_60465_misf_G1 -> KLMA_60465_misf_G2  (endoplasmic reticulum)

7161. KLMA_60465_ER no real function4
   KLMA_60465_misf_G2 -> KLMA_60465_misf_G3  (endoplasmic reticulum)

7162. KLMA 60465 GPImisfoldII
   KLMA_60465_misf_G3 -> KLMA_60465_misf_G4  (endoplasmic reticulum)

7163. KLMA_60465_Survaliancecplx formation of misfoled protein_Yos9p_Hrd3p_Hrd1p_Usa1p_Der1p
   KLMA_60465_misf_G4 -> KLMA_60465_misf_G5  (endoplasmic reticulum)

7164. KLMA 60465 ERAD sec Dsk2p Rad23p Uba1p complex
   KLMA 60465 misf G6 -> KLMA 60465 misfolding  (cytoplasm)

7165. KLMA_60465_degradation_misfolding_c
   KLMA 60465 misfolding -> KLMA 60465 subunit  (cytoplasm)

7166. r_KLMA_60465_subunit_degradation
   1115 ATP + 1115 H2O + KLMA 60465 subunit -> 1115 H+ + 1115 ADP + 1115 phosphate + 46 L-glycine + 92 L-serine + 40 L-glutamate + 33 L-glutamine + 33 L-aspartate + 56 L-alanine + 33 L-asparagine + 20 L-arginine + 58 L-threonine + 8 L-cysteine + 12 L-tryptophan + 34 L-methionine + 92 L-leucine + 58 L-valine + 82 L-isoleucine + 48 L-lysine + 36 L-proline + 14 L-histidine + 41 L-phenylalanine + 23 L-tyrosine  (cytoplasm)

7167. KLMA_60465_cycle_accumulation
   KLMA_60465_misf -> KLMA_60465_misf2  (endoplasmic reticulum)

7168. KLMA_60465 Mature
   KLMA_60465[Golgi] -> KLMA 60465 mature[Golgi]  (Golgi)

7169. KLMA_60482 folding into m
   KLMA 60482 peptide -> KLMA 60482 folding  (mitochondrion)

7170. KLMA_60482 Misfolding
   KLMA 60482 folding -> KLMA 60482 misfolding  (mitochondrion)

7171. KLMA_60482 Misfolding
   KLMA 60482 misfolding -> KLMA 60482 subunit  (mitochondrion)

7172. KLMA_60493 folding into n
   KLMA 60493 peptide -> KLMA 60493 folding  (nucleus)

7173. KLMA_60493 Misfolding
   KLMA 60493 folding -> KLMA 60493 misfolding  (nucleus)

7174. KLMA_60493 Misfolding
   KLMA 60493 misfolding -> KLMA 60493 subunit  (nucleus)

7175. KLMA_60506_ERAD2B
   KLMA_60506_misf -> KLMA_60506_misf_G1  (endoplasmic reticulum)

7176. KLMA_60506_ER no real function3
   KLMA_60506_misf_G1 -> KLMA_60506_misf_G2  (endoplasmic reticulum)

7177. KLMA_60506_ER no real function4
   KLMA_60506_misf_G2 -> KLMA_60506_misf_G3  (endoplasmic reticulum)

7178. KLMA 60506 GPImisfoldII
   KLMA_60506_misf_G3 -> KLMA_60506_misf_G4  (endoplasmic reticulum)

7179. KLMA 60506 sec Cue1p Ubc6p Ubc7p Hrd1p Hrd3p Der1p complex
   KLMA_60506_misf_G4 -> KLMA_60506_misf_G5  (endoplasmic reticulum)

7180. KLMA_60506_ERADM2_sec_Cue1p_Ubc6p_Ubc7p_Doa10p_complex
   KLMA_60506_misf_G4 -> KLMA_60506_misf_G5  (endoplasmic reticulum)

7181. KLMA 60506 ERAD sec Dsk2p Rad23p Uba1p complex
   KLMA 60506 misf G6 -> KLMA 60506 misfolding  (cytoplasm)

7182. KLMA_60506_degradation_misfolding_c
   KLMA 60506 misfolding -> KLMA 60506 subunit  (cytoplasm)

7183. r_KLMA_60506_subunit_degradation
   453 ATP + 453 H2O + KLMA 60506 subunit -> 453 H+ + 453 ADP + 453 phosphate + 25 L-glycine + 20 L-serine + 18 L-glutamate + 19 L-glutamine + 25 L-aspartate + 20 L-alanine + 16 L-asparagine + 14 L-arginine + 21 L-threonine + 3 L-cysteine + 3 L-tryptophan + 5 L-methionine + 40 L-leucine + 26 L-valine + 20 L-isoleucine + 26 L-lysine + 16 L-proline + 7 L-histidine + 10 L-phenylalanine + 16 L-tyrosine  (cytoplasm)

7184. KLMA_60506_cycle_accumulation
   KLMA_60506_misf -> KLMA_60506_misf2  (endoplasmic reticulum)

7185. KLMA_60506 Mature
   KLMA_60506[Golgi] -> KLMA 60506 mature[Golgi]  (Golgi)

7186. KLMA_60506_mature_GLER3_final demand
   KLMA_60506_mature -> KLMA_60506_folding  (endoplasmic reticulum)

7187. KLMA_60507_ERAD2B
   KLMA_60507_misf -> KLMA_60507_misf_G1  (endoplasmic reticulum)

7188. KLMA_60507_ER no real function3
   KLMA_60507_misf_G1 -> KLMA_60507_misf_G2  (endoplasmic reticulum)

7189. KLMA_60507_ER no real function4
   KLMA_60507_misf_G2 -> KLMA_60507_misf_G3  (endoplasmic reticulum)

7190. KLMA 60507 GPImisfoldII
   KLMA_60507_misf_G3 -> KLMA_60507_misf_G4  (endoplasmic reticulum)

7191. KLMA_60507_Survaliancecplx formation of misfoled protein_Yos9p_Hrd3p_Hrd1p_Usa1p_Der1p
   KLMA_60507_misf_G4 -> KLMA_60507_misf_G5  (endoplasmic reticulum)

7192. KLMA 60507 ERAD sec Dsk2p Rad23p Uba1p complex
   KLMA 60507 misf G6 -> KLMA 60507 misfolding  (cytoplasm)

7193. KLMA_60507_degradation_misfolding_c
   KLMA 60507 misfolding -> KLMA 60507 subunit  (cytoplasm)

7194. r_KLMA_60507_subunit_degradation
   1056 ATP + 1056 H2O + KLMA 60507 subunit -> 1056 H+ + 1056 ADP + 1056 phosphate + 60 L-glycine + 100 L-serine + 40 L-glutamate + 28 L-glutamine + 29 L-aspartate + 57 L-alanine + 54 L-asparagine + 35 L-arginine + 44 L-threonine + 6 L-cysteine + 9 L-tryptophan + 20 L-methionine + 74 L-leucine + 53 L-valine + 48 L-isoleucine + 37 L-lysine + 30 L-proline + 16 L-histidine + 47 L-phenylalanine + 27 L-tyrosine  (cytoplasm)

7195. KLMA_60507_cycle_accumulation
   KLMA_60507_misf -> KLMA_60507_misf2  (endoplasmic reticulum)

7196. KLMA_60507 Mature
   KLMA_60507[Golgi] -> KLMA 60507 mature[Golgi]  (Golgi)

7197. KLMA 60515 M9 ERAD2B
   KLMA_60515_M9_misf -> KLMA_60515_M9_misf_G1  (endoplasmic reticulum)

7198. KLMA 60515 M9 GPImisfoldII
   KLMA_60515_M9_misf_G3 -> KLMA_60515_M9_misf_G4  (endoplasmic reticulum)

7199. KLMA_60515_M9_Survaliancecplx formation of misfoled protein_Yos9p_Hrd3p_Hrd1p_Usa1p_Der1p
   KLMA_60515_M9_misf_G4 -> KLMA_60515_M9_misf_G5  (endoplasmic reticulum)

7200. KLMA_60515_degradation_misfolding_c
   KLMA 60515 misfolding -> KLMA 60515 subunit  (cytoplasm)

7201. r_KLMA_60515_subunit_degradation
   348 ATP + 348 H2O + KLMA 60515 subunit -> 348 H+ + 348 ADP + 348 phosphate + 19 L-glycine + 19 L-serine + 6 L-glutamate + 6 L-glutamine + 11 L-aspartate + 19 L-alanine + 12 L-asparagine + 11 L-arginine + 18 L-threonine + 4 L-cysteine + 5 L-tryptophan + 12 L-methionine + 19 L-leucine + 18 L-valine + 27 L-isoleucine + 18 L-lysine + 11 L-proline + 5 L-histidine + 14 L-phenylalanine + 15 L-tyrosine  (cytoplasm)

7202. KLMA 60515 M9 cycle accumulation
   KLMA_60515_M9_misf -> KLMA_60515_M9_misf2  (endoplasmic reticulum)

7203. KLMA 60515 M8 GLNG Golgi N linked glycosylation I sec Och1p complex
   2 GDP-alpha-D-mannose[Golgi] + KLMA 60515 M8[Golgi] -> 2 GDP[Golgi] + KLMA 60515 M8 GNG G1[Golgi]  (Golgi)

7204. KLMA 60515 M8 GLNG Golgi N linked glycosylation II sec MPOLI complex
   2 GDP-alpha-D-mannose[Golgi] + KLMA 60515 M8 GNG G1[Golgi] -> 2 GDP[Golgi] + KLMA 60515 M8 GNG G2[Golgi]  (Golgi)

7205. KLMA 60515 M8 GLNG Golgi N linked glycosylation III sec MPoLII complex
   15.6 GDP-alpha-D-mannose[Golgi] + KLMA 60515 M8 GNG G2[Golgi] -> 15.6 GDP[Golgi] + KLMA 60515 M8 GNG G3[Golgi]  (Golgi)

7206. KLMA 60515 M8 GLNG Golgi N linked glycosylation II sec Mnn1p Mnn2p Mnn5p complex
   2 GDP-alpha-D-mannose[Golgi] + KLMA 60515 M8 GNG G3[Golgi] -> 2 GDP[Golgi] + KLMA 60515 M8 GNG G4[Golgi]  (Golgi)

7207. KLMA_60515_M8_GNG_G4 Mature
   KLMA 60515 M8 GNG G4[Golgi] -> KLMA 60515 M8 GNG G4 mature[Golgi]  (Golgi)

7208. KLMA 60520 M9 ERAD2B
   KLMA_60520_M9_misf -> KLMA_60520_M9_misf_G1  (endoplasmic reticulum)

7209. KLMA 60520 M9 GPImisfoldII
   KLMA_60520_M9_misf_G3 -> KLMA_60520_M9_misf_G4  (endoplasmic reticulum)

7210. KLMA_60520_M9_Survaliancecplx formation of misfoled protein_Yos9p_Hrd3p_Hrd1p_Usa1p_Der1p
   KLMA_60520_M9_misf_G4 -> KLMA_60520_M9_misf_G5  (endoplasmic reticulum)

7211. KLMA_60520_degradation_misfolding_c
   KLMA 60520 misfolding -> KLMA 60520 subunit  (cytoplasm)

7212. r_KLMA_60520_subunit_degradation
   874 ATP + 874 H2O + KLMA 60520 subunit -> 874 H+ + 874 ADP + 874 phosphate + 38 L-glycine + 50 L-serine + 33 L-glutamate + 19 L-glutamine + 22 L-aspartate + 34 L-alanine + 36 L-asparagine + 27 L-arginine + 40 L-threonine + 15 L-cysteine + 27 L-tryptophan + 18 L-methionine + 50 L-leucine + 57 L-valine + 42 L-isoleucine + 38 L-lysine + 23 L-proline + 20 L-histidine + 48 L-phenylalanine + 37 L-tyrosine  (cytoplasm)

7213. KLMA 60520 M9 cycle accumulation
   KLMA_60520_M9_misf -> KLMA_60520_M9_misf2  (endoplasmic reticulum)

7214. KLMA 60520 M8 GLNG Golgi N linked glycosylation I sec Och1p complex
   5 GDP-alpha-D-mannose[Golgi] + KLMA 60520 M8[Golgi] -> 5 GDP[Golgi] + KLMA 60520 M8 GNG G1[Golgi]  (Golgi)

7215. KLMA 60520 M8 GLNG Golgi N linked glycosylation II sec MPOLI complex
   5 GDP-alpha-D-mannose[Golgi] + KLMA 60520 M8 GNG G1[Golgi] -> 5 GDP[Golgi] + KLMA 60520 M8 GNG G2[Golgi]  (Golgi)

7216. KLMA 60520 M8 GLNG Golgi N linked glycosylation III sec MPoLII complex
   39 GDP-alpha-D-mannose[Golgi] + KLMA 60520 M8 GNG G2[Golgi] -> 39 GDP[Golgi] + KLMA 60520 M8 GNG G3[Golgi]  (Golgi)

7217. KLMA 60520 M8 GLNG Golgi N linked glycosylation II sec Mnn1p Mnn2p Mnn5p complex
   5 GDP-alpha-D-mannose[Golgi] + KLMA 60520 M8 GNG G3[Golgi] -> 5 GDP[Golgi] + KLMA 60520 M8 GNG G4[Golgi]  (Golgi)

7218. KLMA_60520_M8_GNG_G4 Mature
   KLMA 60520 M8 GNG G4[Golgi] -> KLMA 60520 M8 GNG G4 mature[Golgi]  (Golgi)

7219. KLMA_60527 folding into m
   KLMA 60527 peptide -> KLMA 60527 folding  (mitochondrion)

7220. KLMA_60527 Misfolding
   KLMA 60527 folding -> KLMA 60527 misfolding  (mitochondrion)

7221. KLMA_60527 Misfolding
   KLMA 60527 misfolding -> KLMA 60527 subunit  (mitochondrion)

7222. KLMA_60529 folding into m
   KLMA 60529 peptide -> KLMA 60529 folding  (mitochondrion)

7223. KLMA_60529 Misfolding
   KLMA 60529 folding -> KLMA 60529 misfolding  (mitochondrion)

7224. KLMA_60529 Misfolding
   KLMA 60529 misfolding -> KLMA 60529 subunit  (mitochondrion)

7225. KLMA_60531_ERAD2B
   KLMA_60531_misf -> KLMA_60531_misf_G1  (endoplasmic reticulum)

7226. KLMA_60531_ER no real function3
   KLMA_60531_misf_G1 -> KLMA_60531_misf_G2  (endoplasmic reticulum)

7227. KLMA_60531_ER no real function4
   KLMA_60531_misf_G2 -> KLMA_60531_misf_G3  (endoplasmic reticulum)

7228. KLMA 60531 GPImisfoldII
   KLMA_60531_misf_G3 -> KLMA_60531_misf_G4  (endoplasmic reticulum)

7229. KLMA_60531_Survaliancecplx formation of misfoled protein_Yos9p_Hrd3p_Hrd1p_Usa1p_Der1p
   KLMA_60531_misf_G4 -> KLMA_60531_misf_G5  (endoplasmic reticulum)

7230. KLMA 60531 ERAD sec Dsk2p Rad23p Uba1p complex
   KLMA 60531 misf G6 -> KLMA 60531 misfolding  (cytoplasm)

7231. KLMA_60531_degradation_misfolding_c
   KLMA 60531 misfolding -> KLMA 60531 subunit  (cytoplasm)

7232. r_KLMA_60531_subunit_degradation
   399 ATP + 399 H2O + KLMA 60531 subunit -> 399 H+ + 399 ADP + 399 phosphate + 21 L-glycine + 36 L-serine + 9 L-glutamate + 11 L-glutamine + 7 L-aspartate + 21 L-alanine + 18 L-asparagine + 11 L-arginine + 22 L-threonine + 3 L-cysteine + 4 L-tryptophan + 9 L-methionine + 39 L-leucine + 14 L-valine + 24 L-isoleucine + 22 L-lysine + 7 L-proline + 6 L-histidine + 9 L-phenylalanine + 15 L-tyrosine  (cytoplasm)

7233. KLMA_60531_cycle_accumulation
   KLMA_60531_misf -> KLMA_60531_misf2  (endoplasmic reticulum)

7234. KLMA_60531 Mature
   KLMA_60531[Golgi] -> KLMA 60531 mature[Golgi]  (Golgi)

7235. KLMA_60541 folding into m
   KLMA 60541 peptide -> KLMA 60541 folding  (mitochondrion)

7236. KLMA_60541 Misfolding
   KLMA 60541 folding -> KLMA 60541 misfolding  (mitochondrion)

7237. KLMA_60541 Misfolding
   KLMA 60541 misfolding -> KLMA 60541 subunit  (mitochondrion)

7238. KLMA_60542_ERAD2B
   KLMA_60542_misf -> KLMA_60542_misf_G1  (endoplasmic reticulum)

7239. KLMA_60542_ER no real function3
   KLMA_60542_misf_G1 -> KLMA_60542_misf_G2  (endoplasmic reticulum)

7240. KLMA_60542_ER no real function4
   KLMA_60542_misf_G2 -> KLMA_60542_misf_G3  (endoplasmic reticulum)

7241. KLMA 60542 GPImisfoldII
   KLMA_60542_misf_G3 -> KLMA_60542_misf_G4  (endoplasmic reticulum)

7242. KLMA_60542_Survaliancecplx formation of misfoled protein_Yos9p_Hrd3p_Hrd1p_Usa1p_Der1p
   KLMA_60542_misf_G4 -> KLMA_60542_misf_G5  (endoplasmic reticulum)

7243. KLMA 60542 ERAD sec Dsk2p Rad23p Uba1p complex
   KLMA 60542 misf G6 -> KLMA 60542 misfolding  (cytoplasm)

7244. KLMA_60542_degradation_misfolding_c
   KLMA 60542 misfolding -> KLMA 60542 subunit  (cytoplasm)

7245. r_KLMA_60542_subunit_degradation
   386 ATP + 386 H2O + KLMA 60542 subunit -> 386 H+ + 386 ADP + 386 phosphate + 17 L-glycine + 14 L-serine + 18 L-glutamate + 12 L-glutamine + 14 L-aspartate + 29 L-alanine + 14 L-asparagine + 20 L-arginine + 17 L-threonine + 5 L-cysteine + 3 L-tryptophan + 10 L-methionine + 28 L-leucine + 21 L-valine + 17 L-isoleucine + 17 L-lysine + 14 L-proline + 5 L-histidine + 9 L-phenylalanine + 14 L-tyrosine  (cytoplasm)

7246. KLMA_60542_cycle_accumulation
   KLMA_60542_misf -> KLMA_60542_misf2  (endoplasmic reticulum)

7247. KLMA_60542 Mature
   KLMA_60542[Golgi] -> KLMA 60542 mature[Golgi]  (Golgi)

7248. KLMA_60542_mature_GLER3_final demand
   KLMA_60542_mature -> KLMA_60542_folding  (endoplasmic reticulum)

7249. KLMA 60553 OG M1 ERAD2B
   KLMA_60553_OG_M1_misf -> KLMA_60553_OG_M1_misf_G1  (endoplasmic reticulum)

7250. KLMA_60553_OG_M1_ER no real function3
   KLMA_60553_OG_M1_misf_G1 -> KLMA_60553_OG_M1_misf_G2  (endoplasmic reticulum)

7251. KLMA_60553_OG_M1_ER no real function4
   KLMA_60553_OG_M1_misf_G2 -> KLMA_60553_OG_M1_misf_G3  (endoplasmic reticulum)

7252. KLMA 60553 OG M1 GPImisfoldII
   KLMA_60553_OG_M1_misf_G3 -> KLMA_60553_OG_M1_misf_G4  (endoplasmic reticulum)

7253. KLMA_60553_OG_M1_Survaliancecplx formation of misfoled protein_Yos9p_Hrd3p_Hrd1p_Usa1p_Der1p
   KLMA_60553_OG_M1_misf_G4 -> KLMA_60553_OG_M1_misf_G5  (endoplasmic reticulum)

7254. KLMA_60553_degradation_misfolding_c
   KLMA 60553 misfolding -> KLMA 60553 subunit  (cytoplasm)

7255. r_KLMA_60553_subunit_degradation
   695 ATP + 695 H2O + KLMA 60553 subunit -> 695 H+ + 695 ADP + 695 phosphate + 47 L-glycine + 25 L-serine + 42 L-glutamate + 15 L-glutamine + 37 L-aspartate + 31 L-alanine + 20 L-asparagine + 19 L-arginine + 35 L-threonine + 3 L-cysteine + 12 L-tryptophan + 14 L-methionine + 47 L-leucine + 17 L-valine + 33 L-isoleucine + 37 L-lysine + 33 L-proline + 13 L-histidine + 28 L-phenylalanine + 28 L-tyrosine  (cytoplasm)

7256. KLMA 60553 OG M1 cycle accumulation
   KLMA_60553_OG_M1_misf -> KLMA_60553_OG_M1_misf2  (endoplasmic reticulum)

7257. KLMA 60553 OG M1 GLOG Golgi O linked manosylation I sec Kre2p ktr1p ktr3p complex
   3 GDP-alpha-D-mannose[Golgi] + KLMA 60553 OG M1[Golgi] -> 3 GDP[Golgi] + KLMA 60553 OG M1 GOG G1[Golgi]  (Golgi)

7258. KLMA 60553 OG M1 GLOG Golgi O linked manosylation II sec Mnn1p complex
   2 GDP-alpha-D-mannose[Golgi] + KLMA 60553 OG M1 GOG G1[Golgi] -> 2 GDP[Golgi] + KLMA 60553 OG M1 GOG G2[Golgi]  (Golgi)

7259. KLMA_60553_OG_M1_GOG_G2 Mature
   KLMA 60553 OG M1 GOG G2[Golgi] -> KLMA 60553 OG M1 GOG G2 mature[Golgi]  (Golgi)

7260. KLMA_60556_ERAD2B
   KLMA_60556_misf -> KLMA_60556_misf_G1  (endoplasmic reticulum)

7261. KLMA_60556_ER no real function3
   KLMA_60556_misf_G1 -> KLMA_60556_misf_G2  (endoplasmic reticulum)

7262. KLMA_60556_ER no real function4
   KLMA_60556_misf_G2 -> KLMA_60556_misf_G3  (endoplasmic reticulum)

7263. KLMA 60556 GPImisfoldII
   KLMA_60556_misf_G3 -> KLMA_60556_misf_G4  (endoplasmic reticulum)

7264. KLMA_60556_Survaliancecplx formation of misfoled protein_Yos9p_Hrd3p_Hrd1p_Usa1p_Der1p
   KLMA_60556_misf_G4 -> KLMA_60556_misf_G5  (endoplasmic reticulum)

7265. KLMA 60556 ERAD sec Dsk2p Rad23p Uba1p complex
   KLMA 60556 misf G6 -> KLMA 60556 misfolding  (cytoplasm)

7266. KLMA_60556_degradation_misfolding_c
   KLMA 60556 misfolding -> KLMA 60556 subunit  (cytoplasm)

7267. r_KLMA_60556_subunit_degradation
   733 ATP + 733 H2O + KLMA 60556 subunit -> 733 H+ + 733 ADP + 733 phosphate + 45 L-glycine + 50 L-serine + 20 L-glutamate + 15 L-glutamine + 25 L-aspartate + 48 L-alanine + 24 L-asparagine + 16 L-arginine + 38 L-threonine + 11 L-cysteine + 17 L-tryptophan + 13 L-methionine + 54 L-leucine + 47 L-valine + 49 L-isoleucine + 24 L-lysine + 21 L-proline + 6 L-histidine + 22 L-phenylalanine + 20 L-tyrosine  (cytoplasm)

7268. KLMA_60556_cycle_accumulation
   KLMA_60556_misf -> KLMA_60556_misf2  (endoplasmic reticulum)

7269. KLMA_60556 Mature
   KLMA_60556[Golgi] -> KLMA 60556 mature[Golgi]  (Golgi)

7270. KLMA_60557 folding into vm
   KLMA_60557_peptide -> KLMA_60557_folding  (vacuolar membrane)

7271. KLMA_60557 Misfolding
   KLMA_60557_folding -> KLMA_60557_misfolding  (vacuolar membrane)

7272. KLMA_60557 Misfolding
   KLMA_60557_misfolding -> KLMA_60557_subunit  (vacuolar membrane)

7273. KLMA 60558 M9 ERAD2B
   KLMA_60558_M9_misf -> KLMA_60558_M9_misf_G1  (endoplasmic reticulum)

7274. KLMA 60558 M9 GPImisfoldII
   KLMA_60558_M9_misf_G3 -> KLMA_60558_M9_misf_G4  (endoplasmic reticulum)

7275. KLMA_60558_M9_Survaliancecplx formation of misfoled protein_Yos9p_Hrd3p_Hrd1p_Usa1p_Der1p
   KLMA_60558_M9_misf_G4 -> KLMA_60558_M9_misf_G5  (endoplasmic reticulum)

7276. KLMA_60558_degradation_misfolding_c
   KLMA 60558 misfolding -> KLMA 60558 subunit  (cytoplasm)

7277. r_KLMA_60558_subunit_degradation
   709 ATP + 709 H2O + KLMA 60558 subunit -> 709 H+ + 709 ADP + 709 phosphate + 47 L-glycine + 45 L-serine + 21 L-glutamate + 16 L-glutamine + 13 L-aspartate + 54 L-alanine + 18 L-asparagine + 13 L-arginine + 24 L-threonine + 10 L-cysteine + 4 L-tryptophan + 21 L-methionine + 56 L-leucine + 54 L-valine + 42 L-isoleucine + 27 L-lysine + 15 L-proline + 7 L-histidine + 39 L-phenylalanine + 21 L-tyrosine  (cytoplasm)

7278. KLMA 60558 M9 cycle accumulation
   KLMA_60558_M9_misf -> KLMA_60558_M9_misf2  (endoplasmic reticulum)

7279. KLMA 60558 M8 GLNG Golgi N linked glycosylation I sec Och1p complex
   3 GDP-alpha-D-mannose[Golgi] + KLMA 60558 M8[Golgi] -> 3 GDP[Golgi] + KLMA 60558 M8 GNG G1[Golgi]  (Golgi)

7280. KLMA 60558 M8 GLNG Golgi N linked glycosylation II sec MPOLI complex
   3 GDP-alpha-D-mannose[Golgi] + KLMA 60558 M8 GNG G1[Golgi] -> 3 GDP[Golgi] + KLMA 60558 M8 GNG G2[Golgi]  (Golgi)

7281. KLMA 60558 M8 GLNG Golgi N linked glycosylation III sec MPoLII complex
   23.4 GDP-alpha-D-mannose[Golgi] + KLMA 60558 M8 GNG G2[Golgi] -> 23.4 GDP[Golgi] + KLMA 60558 M8 GNG G3[Golgi]  (Golgi)

7282. KLMA 60558 M8 GLNG Golgi N linked glycosylation II sec Mnn1p Mnn2p Mnn5p complex
   3 GDP-alpha-D-mannose[Golgi] + KLMA 60558 M8 GNG G3[Golgi] -> 3 GDP[Golgi] + KLMA 60558 M8 GNG G4[Golgi]  (Golgi)

7283. KLMA_60558_M8_GNG_G4 Mature
   KLMA 60558 M8 GNG G4[Golgi] -> KLMA 60558 M8 GNG G4 mature[Golgi]  (Golgi)

7284. KLMA 70001 M9 ERAD2B
   KLMA_70001_M9_misf -> KLMA_70001_M9_misf_G1  (endoplasmic reticulum)

7285. KLMA 70001 M9 GPImisfoldII
   KLMA_70001_M9_misf_G3 -> KLMA_70001_M9_misf_G4  (endoplasmic reticulum)

7286. KLMA_70001_M9_Survaliancecplx formation of misfoled protein_Yos9p_Hrd3p_Hrd1p_Usa1p_Der1p
   KLMA_70001_M9_misf_G4 -> KLMA_70001_M9_misf_G5  (endoplasmic reticulum)

7287. KLMA_70001_degradation_misfolding_c
   KLMA 70001 misfolding -> KLMA 70001 subunit  (cytoplasm)

7288. r_KLMA_70001_subunit_degradation
   709 ATP + 709 H2O + KLMA 70001 subunit -> 709 H+ + 709 ADP + 709 phosphate + 48 L-glycine + 45 L-serine + 21 L-glutamate + 16 L-glutamine + 12 L-aspartate + 54 L-alanine + 18 L-asparagine + 13 L-arginine + 24 L-threonine + 10 L-cysteine + 4 L-tryptophan + 21 L-methionine + 56 L-leucine + 54 L-valine + 42 L-isoleucine + 27 L-lysine + 15 L-proline + 7 L-histidine + 39 L-phenylalanine + 21 L-tyrosine  (cytoplasm)

7289. KLMA 70001 M9 cycle accumulation
   KLMA_70001_M9_misf -> KLMA_70001_M9_misf2  (endoplasmic reticulum)

7290. KLMA 70001 M8 GLNG Golgi N linked glycosylation I sec Och1p complex
   3 GDP-alpha-D-mannose[Golgi] + KLMA 70001 M8[Golgi] -> 3 GDP[Golgi] + KLMA 70001 M8 GNG G1[Golgi]  (Golgi)

7291. KLMA 70001 M8 GLNG Golgi N linked glycosylation II sec MPOLI complex
   3 GDP-alpha-D-mannose[Golgi] + KLMA 70001 M8 GNG G1[Golgi] -> 3 GDP[Golgi] + KLMA 70001 M8 GNG G2[Golgi]  (Golgi)

7292. KLMA 70001 M8 GLNG Golgi N linked glycosylation III sec MPoLII complex
   23.4 GDP-alpha-D-mannose[Golgi] + KLMA 70001 M8 GNG G2[Golgi] -> 23.4 GDP[Golgi] + KLMA 70001 M8 GNG G3[Golgi]  (Golgi)

7293. KLMA 70001 M8 GLNG Golgi N linked glycosylation II sec Mnn1p Mnn2p Mnn5p complex
   3 GDP-alpha-D-mannose[Golgi] + KLMA 70001 M8 GNG G3[Golgi] -> 3 GDP[Golgi] + KLMA 70001 M8 GNG G4[Golgi]  (Golgi)

7294. KLMA_70001_M8_GNG_G4 Mature
   KLMA 70001 M8 GNG G4[Golgi] -> KLMA 70001 M8 GNG G4 mature[Golgi]  (Golgi)

7295. KLMA 70003 OG M1 M9 ERAD2B
   KLMA_70003_OG_M1_M9_misf -> KLMA_70003_OG_M1_M9_misf_G1  (endoplasmic reticulum)

7296. KLMA 70003 OG M1 M9 GPImisfoldII
   KLMA_70003_OG_M1_M9_misf_G3 -> KLMA_70003_OG_M1_M9_misf_G4  (endoplasmic reticulum)

7297. KLMA_70003_OG_M1_M9_Survaliancecplx formation of misfoled protein_Yos9p_Hrd3p_Hrd1p_Usa1p_Der1p
   KLMA_70003_OG_M1_M9_misf_G4 -> KLMA_70003_OG_M1_M9_misf_G5  (endoplasmic reticulum)

7298. KLMA_70003_degradation_misfolding_c
   KLMA 70003 misfolding -> KLMA 70003 subunit  (cytoplasm)

7299. r_KLMA_70003_subunit_degradation
   650 ATP + 650 H2O + KLMA 70003 subunit -> 650 H+ + 650 ADP + 650 phosphate + 35 L-glycine + 48 L-serine + 23 L-glutamate + 17 L-glutamine + 11 L-aspartate + 34 L-alanine + 19 L-asparagine + 15 L-arginine + 33 L-threonine + 5 L-cysteine + 3 L-tryptophan + 13 L-methionine + 53 L-leucine + 35 L-valine + 48 L-isoleucine + 25 L-lysine + 20 L-proline + 7 L-histidine + 39 L-phenylalanine + 18 L-tyrosine  (cytoplasm)

7300. KLMA 70003 OG M1 M9 cycle accumulation
   KLMA_70003_OG_M1_M9_misf -> KLMA_70003_OG_M1_M9_misf2  (endoplasmic reticulum)

7301. KLMA 70003 OG M1 M8 GLNG Golgi N linked glycosylation I sec Och1p complex
   2 GDP-alpha-D-mannose[Golgi] + KLMA 70003 OG M1 M8[Golgi] -> 2 GDP[Golgi] + KLMA 70003 OG M1 M8 GNG G1[Golgi]  (Golgi)

7302. KLMA 70003 OG M1 M8 GLNG Golgi N linked glycosylation II sec MPOLI complex
   2 GDP-alpha-D-mannose[Golgi] + KLMA 70003 OG M1 M8 GNG G1[Golgi] -> 2 GDP[Golgi] + KLMA 70003 OG M1 M8 GNG G2[Golgi]  (Golgi)

7303. KLMA 70003 OG M1 M8 GLNG Golgi N linked glycosylation III sec MPoLII complex
   15.6 GDP-alpha-D-mannose[Golgi] + KLMA 70003 OG M1 M8 GNG G2[Golgi] -> 15.6 GDP[Golgi] + KLMA 70003 OG M1 M8 GNG G3[Golgi]  (Golgi)

7304. KLMA 70003 OG M1 M8 GLNG Golgi N linked glycosylation II sec Mnn1p Mnn2p Mnn5p complex
   2 GDP-alpha-D-mannose[Golgi] + KLMA 70003 OG M1 M8 GNG G3[Golgi] -> 2 GDP[Golgi] + KLMA 70003 OG M1 M8 GNG G4[Golgi]  (Golgi)

7305. KLMA 70003 OG M1 M8 GNG G4 GLOG Golgi O linked manosylation I sec Kre2p ktr1p ktr3p complex
   3 GDP-alpha-D-mannose[Golgi] + KLMA 70003 OG M1 M8 GNG G4[Golgi] -> 3 GDP[Golgi] + KLMA 70003 OG M1 M8 GNG G4 GOG G1[Golgi]  (Golgi)

7306. KLMA 70003 OG M1 M8 GNG G4 GLOG Golgi O linked manosylation II sec Mnn1p complex
   2 GDP-alpha-D-mannose[Golgi] + KLMA 70003 OG M1 M8 GNG G4 GOG G1[Golgi] -> 2 GDP[Golgi] + KLMA 70003 OG M1 M8 GNG G4 GOG G2[Golgi]  (Golgi)

7307. KLMA_70003_OG_M1_M8_GNG_G4_GOG_G2 Mature
   KLMA 70003 OG M1 M8 GNG G4 GOG G2[Golgi] -> KLMA 70003 OG M1 M8 GNG G4 GOG G2 mature[Golgi]  (Golgi)

7308. KLMA_70007_ERAD2B
   KLMA_70007_misf -> KLMA_70007_misf_G1  (endoplasmic reticulum)

7309. KLMA_70007_ER no real function3
   KLMA_70007_misf_G1 -> KLMA_70007_misf_G2  (endoplasmic reticulum)

7310. KLMA_70007_ER no real function4
   KLMA_70007_misf_G2 -> KLMA_70007_misf_G3  (endoplasmic reticulum)

7311. KLMA 70007 GPImisfoldII
   KLMA_70007_misf_G3 -> KLMA_70007_misf_G4  (endoplasmic reticulum)

7312. KLMA_70007_Survaliancecplx formation of misfoled protein_Yos9p_Hrd3p_Hrd1p_Usa1p_Der1p
   KLMA_70007_misf_G4 -> KLMA_70007_misf_G5  (endoplasmic reticulum)

7313. KLMA 70007 ERAD sec Dsk2p Rad23p Uba1p complex
   KLMA 70007 misf G6 -> KLMA 70007 misfolding  (cytoplasm)

7314. KLMA_70007_degradation_misfolding_c
   KLMA 70007 misfolding -> KLMA 70007 subunit  (cytoplasm)

7315. r_KLMA_70007_subunit_degradation
   674 ATP + 674 H2O + KLMA 70007 subunit -> 674 H+ + 674 ADP + 674 phosphate + 51 L-glycine + 47 L-serine + 18 L-glutamate + 7 L-glutamine + 14 L-aspartate + 45 L-alanine + 26 L-asparagine + 18 L-arginine + 30 L-threonine + 14 L-cysteine + 15 L-tryptophan + 19 L-methionine + 48 L-leucine + 38 L-valine + 36 L-isoleucine + 14 L-lysine + 16 L-proline + 7 L-histidine + 34 L-phenylalanine + 23 L-tyrosine  (cytoplasm)

7316. KLMA_70007_cycle_accumulation
   KLMA_70007_misf -> KLMA_70007_misf2  (endoplasmic reticulum)

7317. KLMA_70007 Mature
   KLMA_70007[Golgi] -> KLMA 70007 mature[Golgi]  (Golgi)

7318. KLMA 70045 OG M1 M9 ERAD2B
   KLMA_70045_OG_M1_M9_misf -> KLMA_70045_OG_M1_M9_misf_G1  (endoplasmic reticulum)

7319. KLMA 70045 OG M1 M9 GPImisfoldII
   KLMA_70045_OG_M1_M9_misf_G3 -> KLMA_70045_OG_M1_M9_misf_G4  (endoplasmic reticulum)

7320. KLMA 70045 OG M1 M9 sec Cue1p Ubc6p Ubc7p Hrd1p Hrd3p Der1p complex
   KLMA_70045_OG_M1_M9_misf_G4 -> KLMA_70045_OG_M1_M9_misf_G5  (endoplasmic reticulum)

7321. KLMA 70045 OG M1 M9 ERADM2 sec Cue1p Ubc6p Ubc7p Doa10p complex
   KLMA_70045_OG_M1_M9_misf_G4 -> KLMA_70045_OG_M1_M9_misf_G5  (endoplasmic reticulum)

7322. KLMA_70045_degradation_misfolding_c
   KLMA 70045 misfolding -> KLMA 70045 subunit  (cytoplasm)

7323. r_KLMA_70045_subunit_degradation
   757 ATP + 757 H2O + KLMA 70045 subunit -> 757 H+ + 757 ADP + 757 phosphate + 44 L-glycine + 25 L-serine + 38 L-glutamate + 20 L-glutamine + 39 L-aspartate + 23 L-alanine + 35 L-asparagine + 12 L-arginine + 42 L-threonine + 3 L-cysteine + 7 L-tryptophan + 17 L-methionine + 52 L-leucine + 45 L-valine + 34 L-isoleucine + 28 L-lysine + 34 L-proline + 25 L-histidine + 33 L-phenylalanine + 28 L-tyrosine  (cytoplasm)

7324. KLMA 70045 OG M1 M9 cycle accumulation
   KLMA_70045_OG_M1_M9_misf -> KLMA_70045_OG_M1_M9_misf2  (endoplasmic reticulum)

7325. KLMA 70045 OG M1 M8 GLNG Golgi N linked glycosylation I sec Och1p complex
   8 GDP-alpha-D-mannose[Golgi] + KLMA 70045 OG M1 M8[Golgi] -> 8 GDP[Golgi] + KLMA 70045 OG M1 M8 GNG G1[Golgi]  (Golgi)